Mus musculus (SchroederLabWSU/ecMMU1868-TPS): Histidine metabolism
Organism: Mus musculus
14 reactions and 19 genes.

reaction | equation | compartment | EC | gene rule | PMID
HISDC: Histidine decarboxylase | H+ + L-Histidine -> CO2 + Histamine | cytoplasm | 4.1.1.22, 4.1.1.28 | Ddc or Hdc | -
HISTASE | H2O + Histamine + Oxygen -> Hydrogen Peroxide + Imidazole-4-Acetaldehyde + Ammonium | cytoplasm | 1.4.3.22, 1.4.3.6 | Aoc1 | -
IMACTD: Imidazole acetaldeyde dehydrogenase | H2O + Imidazole-4-Acetaldehyde + NAD+ -> 2 H+ + Imidazol-4-Ylacetate + NADH | cytoplasm | 1.2.1.3 | Aldh1a1 or Aldh1a2 or Aldh3a2 or Aldh9a1 or Aldh7a1 | -
SAMHISTA: S-Adenosyl-L-methionine:histamine N-tele-methyltransferase | S-Adenosyl-L-Methionine + Histamine -> S-Adenosyl-L-Homocysteine + H+ + N(Tele)-Methylhistaminium | cytoplasm | 2.1.1.8 | Hnmt | -
3MHISc: Formation of Methyl-Histidine | S-Adenosyl-L-Methionine + L-Histidine <-> 3-Methylhistidine + S-Adenosyl-L-Homocysteine + H+ | cytoplasm | - | - | -
MHISOR: N-Methylhistamine:oxygen oxidoreductase (deaminating) | H2O + N(Tele)-Methylhistaminium + Oxygen -> 1-Methylimidazole-4-Acetaldehyde + Hydrogen Peroxide + Ammonium | cytoplasm | - | Aoc1 | -
MACOXO: 3-Methylimidazole acetaldehyde:NAD+ oxidoreductase | 1-Methylimidazole-4-Acetaldehyde + H2O + NAD+ -> 3-Methylimidazoleacetic Acid + 2 H+ + NADH | cytoplasm | - | Aldh3a1 or Aldh3b1 or Maob or Aldh3b3 or Aldh3b2 or Aldh1a3 | -
HMCARNc: Formation of Homocarnosine | 4-Aminobutanoate + ATP + L-Histidine -> AMP + H+ + Homocarnosine + Diphosphate | cytoplasm | - | - | -
HISDr: Histidase r | L-Histidine -> Ammonium + Urocanate | cytoplasm | 4.3.1.3 | Hal | -
URCN: Urocanase | H2O + Urocanate -> 4-Imidazolone-5-Propanoate | cytoplasm | 4.2.1.49 | Uroc1 | -
IZPN: Imidazolonepropionase | 4-Imidazolone-5-Propanoate + H2O -> N-Formimidoyl-L-Glutamate + H+ | cytoplasm | 3.5.2.7 | Amdhd1 | -
GluForTx: Formimidoyltransferase cyclodeaminase | N-Formimidoyl-L-Glutamate + H+ + 5,6,7,8-Tetrahydrofolate -> 5-Formiminotetrahydrofolate + L-Glutamate | cytoplasm | 2.1.2.5, 4.3.1.4 | Ftcd | -
RE3629C: RE3629 | S-[2-Carboxy-1-(1 H-Imidazol-4-Yl)Ethyl]-L-Cysteine + Acetyl Coenzyme A -> N-Acetyl-S-[2-Carboxy-1-(1 H-Imidazol-4-Yl)Ethyl]-L-Cysteine + CoA + H+ | cytoplasm | - | - | -
RE3630C | N-Acetyl-S-[2-Carboxy-1-(1 H-Imidazol-4-Yl)Ethyl]-L-Cysteine + H2O <-> S-[2-Carboxy-1-(1 H-Imidazol-4-Yl)Ethyl]-L-Cysteine + Acetate | cytoplasm | - | - | -